Taurine and hypotaurine metabolism - Mycoplasma mycoides subsp. mycoides SC PG1
KEGG pathway mmy00430
Organism: Mycoplasma mycoides subsp. mycoides SC PG1 (Prokaryotes > Bacteria > Mycoplasmatota > Mycoplasma)
The steps and any description are KEGG's general ones. This genome's genes are matched to them by orthology.
Class: Metabolism > Metabolism of other amino acids

## Phosphate acetyltransferase-acetate kinase pathway, acetyl-CoA => acetate (module M00579, complete in this genome)
Step 1: Acetyl-CoA <=> Acetyl phosphate. Acetyl-CoA + Orthophosphate <=> CoA + Acetyl phosphate (R00230, EC 2.3.1.8). Catalysed by phosphate acetyltransferase: pta (MSC_0269).
Step 2: Acetyl phosphate <=> Acetate. ATP + Acetate <=> ADP + Acetyl phosphate (R00315, EC 2.7.2.1). Catalysed by acetate kinase: ackA (MSC_0270).

## Further reactions
L-Alanine <=> Pyruvate. L-Alanine + NAD+ + H2O <=> Pyruvate + Ammonia + NADH + H+ (R00396, EC 1.4.1.1). Catalysed by alanine dehydrogenase: ald (MSC_0064).

## Modules complete in this genome
Phosphate acetyltransferase-acetate kinase pathway, acetyl-CoA => acetate (M00579)
